774.13 (emmamglass/PATHGENN): Inositol phosphate metabolism
Organism: Bartonella bacilliformis
3 reactions and 5 genes.
The model file names no subsystems; reactions are grouped by the subsystem or pathway that their identifiers have in BiGG, VMH, KEGG or MetaCyc, so a group may be only a fragment of its pathway.
Identifiers like abac:LuPra_02141 are KEGG genes, often of other species, which seem to stand in for this genome's matching genes.

- (+)-chiro-inositol + NAD <=> (2R,3R,4S,5S,6R)-2,3,4,5,6-pentahydroxycyclohexanone + NADH + H+ in the cytosol. D-Chiro-Inositol:Nad+ Oxidoreductase (EC 1.1.1.18, 1.1.1.369), encoded by abac:LuPra_02141.
- Inositol 1-phosphate + H2O => Phosphate + L-Inositol in the cytosol. 1D-myo-Inositol 1-phosphate phosphohydrolase (EC 3.1.3.25), encoded by bbk:BARBAKC583_0159 or banc:PU02_0652 or bart:BJB15x_000790 or hne:HNE_1365.
- Inositol 4-phosphate + H2O => Phosphate + L-Inositol in the cytosol. 1D-myo-Inositol 4-phosphate phosphohydrolase (EC 3.1.3.25), encoded by bbk:BARBAKC583_0159 or banc:PU02_0652 or bart:BJB15x_000790 or hne:HNE_1365.

Genes: abac:LuPra_02141, bbk:BARBAKC583_0159, banc:PU02_0652, bart:BJB15x_000790, hne:HNE_1365